One subsystem of Path2Models BMID000000141006, a genome-scale metabolic model of Escherichia coli O157:H7 str. EDL933: 5 reactions and 3 genes.
The model assigns no subsystems; reactions are grouped by the KEGG pathway of their KEGG reaction, so a group may be only a fragment of its pathway. Arrows are two-way because the pipeline did not curate directions.

1. R07899, EC 2.3.1.16
   CoA + OPC4-3-ketoacyl-CoA <-> acetyl-CoA(4-) + jasmonoyl-CoA  (intracellular)
   Genes: Z3605 or Z5366
   KEGG R07899

2. R07895, EC 2.3.1.16
   CoA + OPC6-3-ketoacyl-CoA <-> acetyl-CoA(4-) + OPC4-CoA  (intracellular)
   Genes: Z3605 or Z5366
   KEGG R07895

3. R07891, EC 2.3.1.16
   CoA + OPC8-3-ketoacyl-CoA <-> acetyl-CoA(4-) + OPC6-CoA  (intracellular)
   Genes: Z3605 or Z5366
   KEGG R07891

4. R07859, EC 3.1.1.4
   alpha-linolenate + 1-acylglycerophosphocholine <-> a 1,2-diacyl-sn-glycero-3-phosphocholine + H2O  (intracellular)
   Genes: Z5342
   KEGG R07859

5. R07860, EC 3.1.1.32
   2-acylglycerophosphocholine + alpha-linolenate <-> a 1,2-diacyl-sn-glycero-3-phosphocholine + H2O  (intracellular)
   Genes: Z5342
   KEGG R07860

Subsystem: alpha-Linolenic acid metabolism